# Cardiolipin Biosynthesis CL(20:2(11Z,14Z)/18:1(9Z)/22:6(4Z,7Z,10Z,13Z,16Z,19Z)/18:1(9Z)) (SMP0240681)

Organism: Homo sapiens
Category: Metabolite Pathway / Metabolic

## Summary
Cardiolipin (CL) is an important component of the inner mitochondrial membrane where it constitutes about 20% of the total lipid composition. It is essential for the optimal function of numerous enzymes that are involved in mitochondrial energy metabolism (Wikipedia). Cardiolipin biosynthesis occurs mainly in the mitochondria, but there also exists an alternative synthesis route for CDP-diacylglycerol that takes place in the endoplasmic reticulum. This second route may supplement this pathway. All membrane-localized enzymes are coloured dark green in the image. First, dihydroxyacetone phosphate (or glycerone phosphate) from glycolysis is used by the cytosolic enzyme glycerol-3-phosphate dehydrogenase [NAD(+)] to synthesize sn-glycerol 3-phosphate. Second, the mitochondrial outer membrane enzyme glycerol-3-phosphate acyltransferase esterifies an acyl-group to the sn-1 position of sn-glycerol 3-phosphate to form 1-acyl-sn-glycerol 3-phosphate (lysophosphatidic acid or LPA). Third, the enzyme 1-acyl-sn-glycerol-3-phosphate acyltransferase converts LPA into phosphatidic acid (PA or 1,2-diacyl-sn-glycerol 3-phosphate) by esterifying an acyl-group to the sn-2 position of the glycerol backbone. PA is then transferred to the inner mitochondrial membrane to continue cardiolipin synthesis. Fourth, magnesium-dependent phosphatidate cytidylyltransferase catalyzes the conversion of PA into CDP-diacylglycerol. Fifth, CDP-diacylglycerol--glycerol-3-phosphate 3-phosphatidyltransferase synthesizes phosphatidylglycerophosphate (PGP). Sixth, phosphatidylglycerophosphatase and protein-tyrosine phosphatase dephosphorylates PGP to form phosphatidylglycerol (PG). Last, cardiolipin synthase catalyzes the synthesis of cardiolipin by transferring a phosphatidyl group from a second CDP-diacylglycerol to PG. It requires a divalent metal cation cofactor.

## Reactions among these elements
1. Dihydroxyacetone phosphate + NADH => Glycerol 3-phosphate + NAD; enzyme: Glycerol-3-phosphate dehydrogenase [NAD(+)], cytoplasmic (GPD1)
2. Eicosadienoyl-CoA + Glycerol 3-phosphate => Coenzyme A + LysoPA(20:2(11Z,14Z)/0:0); enzyme: Glycerol-3-phosphate acyltransferase (GPAM)

## Proteins
Glycerol-3-phosphate dehydrogenase [NAD(+)], cytoplasmic (GPD1, P21695); 1-Acyl-sn-glycerol-3-phosphate acyltransferase epsilon (AGPAT5, Q9NUQ2); Phosphatidate cytidylyltransferase 2 (CDS2, O95674); CDP-diacylglycerol--glycerol-3-phosphate 3-phosphatidyltransferase, mitochondrial (PGS1, Q32NB8); Phosphatidylglycerophosphatase and protein-tyrosine phosphatase 1 (PTPMT1, Q8WUK0); Cardiolipin synthase (CRLS1, Q9UJA2); Glycerol-3-phosphate acyltransferase

## Genes in the diagram
GPAM

## Metabolites
CDP-DG(22:6(4Z,7Z,10Z,13Z,16Z,19Z)/18:1(9Z)); Coenzyme A; Cytidine monophosphate; Cytidine triphosphate; Dihydroxyacetone phosphate; Eicosadienoyl-CoA; Glycerol 3-phosphate; Hydrogen Ion; LysoPA(20:2(11Z,14Z)/0:0); NAD; NADH; Oleoyl-CoA; PA(20:2(11Z,14Z)/18:1(9Z)); PG(16:0/16:0); Phosphate; Pyrophosphate; Water

## References
PMID 16678169, PMID 21173190, PMID 22409430, PMID 18238778, PMID 16460752, PMID 24549054, PMID 7772607, PMID 14702039, PMID 17974005